Cysteine and methionine metabolism in Haliscomenobacter hydrossis (strain ATCC 27775 / DSM 1100 / LMG 10767 / O)
Subsystem of Path2Models BMID000000141125, a genome-scale metabolic model of Haliscomenobacter hydrossis (strain ATCC 27775 / DSM 1100 / LMG 10767 / O). It holds 41 reactions and 62 genes.
The model assigns no subsystems; reactions are grouped by the KEGG pathway of their KEGG reaction, so a group may be only a fragment of its pathway. Arrows are two-way because the pipeline did not curate directions.

- H2O + L-cystathionine dizwitterion ⇌ homocysteine zwitterion + L-serine in the intracellular. L-serine hydro-lyase (adding homocysteine; L-cystathionine-forming) (EC 4.2.1.22), encoded by Halhy_1607 or Halhy_6320.
- O-succinyl-L-homoserinate(1-) + hydrogen sulfide ⇌ homocysteine zwitterion + succinate(2-) in the intracellular. O4-succinyl-L-homoserine:hydrogen sulfide S-(3-amino-3-carboxypropyl)transferase (EC 2.5.1.-, 2.5.1.48, 4.2.99.9), encoded by Halhy_0430 or Halhy_5428.
- L-methionine zwitterion + (6S)-5,6,7,8-tetrahydrofolate ⇌ homocysteine zwitterion + 5-methyltetrahydrofolate(2-) in the intracellular. 5-Methyltetrahydrofolate:L-homocysteine S-methyltransferase (EC 2.1.1.13, 2.1.1.14), encoded by Halhy_2098 or Halhy_0465 or Halhy_4313 or MetaCyc_GI21_2116_MONOMER.
- H2O + L-cystathionine dizwitterion ⇌ homocysteine zwitterion + NH4(+) + pyruvate in the intracellular. L-cystathionine L-homocysteine-lyase (deaminating; pyruvate-forming) (EC 4.4.1.8), encoded by Halhy_4317 or MetaCyc_GI21_2550_MONOMER.
- homocysteine zwitterion + 5-methyltetrahydropteroyltri-L-glutamate(4-) ⇌ tetrahydropteroyltri-L-glutamate(4-) + L-methionine zwitterion in the intracellular. 5-Methyltetrahydropteroyltri-L-glutamate:L-homocysteine S-methyltransferase (EC 2.1.1.14), encoded by Halhy_0465 or Halhy_4313 or Halhy_2098 or MetaCyc_GI21_472_MONOMER or MetaCyc_GI21_4350_MONOMER.
- H2O + ATP + L-methionine zwitterion ⇌ diphosphate(3-) + S-adenosyl-L-methionine + phosphate in the intracellular. ATP:L-methionine S-adenosyltransferase (EC 2.5.1.6), encoded by Halhy_4474 or MetaCyc_GI21_4512_MONOMER.
- H(+) + a DNA 5-methylcytosine + S-adenosyl-L-homocysteine ⇌ DNA-Cytosines + S-adenosyl-L-methionine in the intracellular. S-Adenosyl-L-methionine:DNA (cytosine-5-)-methyltransferase (EC 2.1.1.37), encoded by Halhy_2572 or Halhy_3076 or Halhy_3211 or Halhy_5928 or Halhy_6153 or MetaCyc_GI21_2594_MONOMER or MetaCyc_GI21_3107_MONOMER or MetaCyc_GI21_3242_MONOMER or MetaCyc_GI21_6207_MONOMER.
- H(+) + S-adenosyl-L-homocysteine + L-methionine zwitterion ⇌ homocysteine zwitterion + S-adenosyl-L-methionine in the intracellular. S-Adenosyl-L-methionine:L-homocysteine S-methyltransferase (EC 2.1.1.-, 2.1.1.10), encoded by Halhy_0465 or Halhy_2098 or Halhy_4313.
- S-adenosyl-L-homocysteine + H2O ⇌ homocysteine zwitterion + adenosine in the intracellular. S-Adenosyl-L-homocysteine hydrolase (EC 3.3.1.1), encoded by Halhy_1875 or MetaCyc_GI21_1887_MONOMER.
- H(+) + thioredoxin + trioxidosulfanidosulfate(1-) + O-acetyl-L-homoserine zwitterion ⇌ homocysteine zwitterion + thioredoxin disulfide + acetate + HSO(3)(-) in the intracellular. O-acetyl-L-homoserine acetate-lyase (L-homocysteine forming) (EC 2.5.1.49), encoded by Halhy_5428 or Halhy_3837.
- acetate + L-cysteine zwitterion ⇌ O-acetyl-L-serine zwitterion + hydrogen sulfide in the intracellular. O3-acetyl-L-serine:hydrogen-sulfide 2-amino-2-carboxyethyltransferase (EC 2.5.1.47, 2.5.1.49, 2.5.1.65, 4.2.99.8), encoded by Halhy_2422 or MetaCyc_GI21_1619_MONOMER or MetaCyc_GI21_2442_MONOMER or MetaCyc_GI21_3872_MONOMER or MetaCyc_GI21_6380_MONOMER.
- CoA + O-acetyl-L-serine zwitterion ⇌ acetyl-CoA(4-) + L-serine in the intracellular. acetyl-CoA:L-serine O-acetyltransferase (EC 2.3.1.30), encoded by Halhy_2423 or MetaCyc_GI21_2443_MONOMER.
- CoA + O-acetyl-L-homoserine zwitterion ⇌ acetyl-CoA(4-) + L-homoserine zwitterion in the intracellular. Acetyl-CoA:L-homoserine O-acetyltransferase (EC 2.3.1.31), encoded by Halhy_5551 or MetaCyc_GI21_5600_MONOMER.
- H(+) + NADH(2-) + L-aspartate 4-semialdehyde ⇌ L-homoserine zwitterion + NAD(+) in the intracellular. L-Homoserine:NAD+ oxidoreductase (EC 1.1.1.3), encoded by Halhy_2990.
- H(+) + L-aspartate 4-semialdehyde + NADPH ⇌ L-homoserine zwitterion + NADP(+) in the intracellular. L-homoserine:NADP+ oxidoreductase (EC 1.1.1.3), encoded by Halhy_2990 or MetaCyc_GI21_3015_MONOMER.
- H(+) + 4-phosphonato-L-aspartic acid(2-) + NADPH ⇌ L-aspartate 4-semialdehyde + NADP(+) + phosphate in the intracellular. L-Aspartate-4-semialdehyde:NADP+ oxidoreductase (phosphorylating) (EC 1.2.1.11), encoded by Halhy_1283 or MetaCyc_GI21_1295_MONOMER.
- 2-aminoacrylic acid + H2O ⇌ L-serine in the intracellular. L-Serine hydro-lyase (EC 4.3.1.17), encoded by Halhy_0880 or Halhy_3951.
- H(+) + S-sulfo-L-cysteine + acetate ⇌ trioxidosulfanidosulfate(1-) + O-acetyl-L-serine zwitterion in the intracellular. O3-Acetyl-L-serine acetate-lyase (adding hydrogen sulfide) (EC 2.5.1.47, 2.5.1.48), encoded by Halhy_2422 or MetaCyc_GI21_1619_MONOMER or MetaCyc_GI21_2442_MONOMER or MetaCyc_GI21_3872_MONOMER or MetaCyc_GI21_6380_MONOMER.
- pyruvate + trioxidosulfanidosulfate(1-) ⇌ 3-mercaptopyruvate + HSO(3)(-) in the intracellular. 3-Mercaptopyruvate:cyanide sulfurtransferase (EC 2.8.1.2), encoded by Halhy_0172.
- 2-oxoglutarate + L-cysteine zwitterion ⇌ 3-mercaptopyruvate + glutamate(1-) in the intracellular. L-cysteine:2-oxoglutarate aminotransferase (EC 2.6.1.1), encoded by Halhy_0199 or Halhy_6152.
- 2-oxoglutarate + L-cysteine zwitterion ⇌ 3-mercaptopyruvate + L-glutamate in the intracellular. L-Cysteine:2-oxoglutarate aminotransferase (EC 2.6.1.1, 2.6.1.3), encoded by Halhy_0199 or Halhy_6152.
- 2-oxoglutarate + L-cysteate(1-) ⇌ 3-sulfonatopyruvate(2-) + L-glutamate in the intracellular. L-cysteate:2-oxoglutarate aminotransferase (EC 2.6.1.1), encoded by Halhy_0199 or Halhy_6152 or MetaCyc_GI21_202_MONOMER or MetaCyc_GI21_6206_MONOMER.
- 2-oxoglutarate + 3-sulfino-L-alanine ⇌ 3-sulfinyl-pyruvate + L-glutamate in the intracellular. 3-sulfino-L-alanine:2-oxoglutarate aminotransferase (EC 2.6.1.-, 2.6.1.1), encoded by Halhy_0199 or Halhy_6152.
- H2O + L-cysteine zwitterion ⇌ H(+) + NH4(+) + pyruvate + hydrogen sulfide in the intracellular. L-Cysteine hydrogen-sulfide-lyase (deaminating; pyruvate-forming) (EC 4.1.99.1, 4.4.1.1, 4.4.1.8), encoded by Halhy_4317 or MetaCyc_GI21_437_MONOMER or MetaCyc_GI21_4354_MONOMER.
- O-acetyl-L-homoserine zwitterion + hydrogen sulfide ⇌ homocysteine zwitterion + acetate in the intracellular. O-acetyl-L-homoserine:hydrogen sulfide S-(3-amino-3-carboxypropyl)transferase (EC 2.5.1.49, 4.2.99.10, 4.2.99.8), encoded by Halhy_3837 or Halhy_5428 or MetaCyc_GI21_3872_MONOMER.
- H(+) + acetate + L-cystathionine dizwitterion ⇌ L-cysteine zwitterion + O-acetyl-L-homoserine zwitterion in the intracellular. O-Acetyl-L-homoserine succinate-lyase (adding cysteine) (EC 2.5.1.48, 2.5.1.49, 4.2.99.9), encoded by Halhy_5428.
- H(+) + succinate(2-) + L-cystathionine dizwitterion ⇌ L-cysteine zwitterion + O-succinyl-L-homoserinate(1-) in the intracellular. O-Succinyl-L-homoserine succinate-lyase (adding cysteine) (EC 2.5.1.48, 4.2.99.9), encoded by Halhy_5428 or MetaCyc_GI21_2550_MONOMER.
- H2O + L-cystathionine dizwitterion ⇌ NH4(+) + 2-oxobutanoate + L-cysteine zwitterion in the intracellular. L-cystathionine cysteine-lyase (deaminating; 2-oxobutanoate-forming) (EC 4.4.1.1), encoded by MetaCyc_GI21_437_MONOMER or MetaCyc_GI21_4354_MONOMER.
- H(+) + H2O + O-succinyl-L-homoserinate(1-) ⇌ 2 H(+) + NH4(+) + 2-oxobutanoate + succinate(2-) in the intracellular. O-Succinyl-L-homoserine succinate-lyase (deaminating; 2-oxobutanoate-forming) (EC 2.5.1.48, 4.2.99.9), encoded by Halhy_5428.
- H2O + L-cystine zwitterion ⇌ NH4(+) + pyruvate + 3-disulfanyl-L-alanine zwitterion in the intracellular. L-Cystine L-Cysteine-lyase (deaminating) (EC 4.4.1.1, 4.4.1.8), encoded by Halhy_4317.
- homocysteine zwitterion + betaine ⇌ N,N-dimethylglycine zwitterion + L-methionine zwitterion in the intracellular. Trimethylaminoacetate:L-homosysteine S-methyltransferase (EC 2.1.1.5), encoded by Halhy_0465 or Halhy_2098 or Halhy_4313.
- homocysteine zwitterion + (S)-4,5-dihydroxypentane-2,3-dione ⇌ S-(5-deoxy-D-ribos-5-yl)-L-homocysteine zwitterion in the intracellular. S-(5-deoxy-D-ribos-5-yl)-L-homocysteine homocysteine-lyase [(4S)-4,5-dihydroxypentan-2,3-dione-forming] (EC 4.4.1.21), no gene assigned.
- adenine + S-(5-deoxy-D-ribos-5-yl)-L-homocysteine zwitterion ⇌ S-adenosyl-L-homocysteine + H2O in the intracellular. S-Adenosyl-L-homocysteine homocysteinylribohydrolase (EC 3.2.2.9), encoded by Halhy_0301.
- ATP + L-aspartate(1-) ⇌ 4-phosphonato-L-aspartic acid(2-) + ADP in the intracellular. ATP:L-aspartate 4-phosphotransferase (EC 2.7.2.4), encoded by Halhy_2990 or Halhy_4282 or Halhy_6149 or MetaCyc_GI21_4319_MONOMER or MetaCyc_GI21_6203_MONOMER.
- H2O + 5-(methylsulfanyl)-2,3-dioxopentyl phosphate(2-) ⇌ S-methyl-5-thio-D-ribulose 1-phosphate(2-) in the intracellular. S-methyl-5-thio-D-ribulose-1-phosphate hydro-lyase (EC 4.2.1.109), encoded by Halhy_5974 or MetaCyc_GI21_6026_MONOMER.
- S-methyl-5-thio-alpha-D-ribose 1-phosphate(2-) ⇌ S-methyl-5-thio-D-ribulose 1-phosphate(2-) in the intracellular. 5-Methylthio-5-deoxy-D-ribose-1-phosphate ketol-isomerase (EC 5.3.1.23), encoded by Halhy_2658 or MetaCyc_GI21_2680_MONOMER.
- H(+) + S-methyl-5-thio-alpha-D-ribose 1-phosphate(2-) + ADP ⇌ ATP + 5-S-methyl-5-thio-alpha-D-ribofuranose in the intracellular. ATP:S5-methyl-5-thio-D-ribose 1-phosphotransferase (EC 2.7.1.100), encoded by Halhy_6114.
- adenine + 5-S-methyl-5-thio-alpha-D-ribofuranose ⇌ 5'-S-methyl-5'-thioadenosine + H2O in the intracellular. Methylthioadenosine methylthioribohydrolase (EC 3.2.2.16, 3.2.2.9), encoded by Halhy_0301.
- H2O + 5-(methylsulfanyl)-2,3-dioxopentyl phosphate(2-) ⇌ H(+) + 1,2-dihydroxy-3-keto-5-methylthiopentene + phosphate in the intracellular. 2-hydroxy-5-(methylthio)-3-oxopent-1-enyl phosphate phosphohydrolase (EC 3.1.3.77, 3.1.3.87), encoded by Halhy_5977 or MetaCyc_GI21_6029_MONOMER.
- H(+) + 4-methylthio-2-oxobutanoate + formate ⇌ dioxygen + 1,2-dihydroxy-3-keto-5-methylthiopentene in the intracellular. 1,2-dihydroxy-5-(methylthio)pent-1-en-3-one:oxygen oxidoreductase (formate-forming) (EC 1.13.11.54), encoded by Halhy_5975 or MetaCyc_GI21_6027_MONOMER.
- H(+) + dioxygen + 1,2-dihydroxy-3-keto-5-methylthiopentene ⇌ H(+) + 3-(methylthio)propionate + carbon monoxide(1+) + formate in the intracellular. 1,2-dihydroxy-5-(methylthio)pent-1-en-3-one:oxygen oxidoreductase (formate- and CO-forming) (EC 1.13.11.53), encoded by Halhy_5975.

Genes: Halhy_1607, Halhy_6320, Halhy_2990, Halhy_4282, Halhy_6149, MetaCyc_GI21_4319_MONOMER, MetaCyc_GI21_6203_MONOMER, Halhy_1283, MetaCyc_GI21_1295_MONOMER, MetaCyc_GI21_3015_MONOMER, Halhy_0430, Halhy_5428, Halhy_5975, MetaCyc_GI21_6027_MONOMER, Halhy_5974, MetaCyc_GI21_6026_MONOMER, Halhy_2658, MetaCyc_GI21_2680_MONOMER, Halhy_6114, Halhy_0301, Halhy_2098, Halhy_0465, Halhy_4313, MetaCyc_GI21_2116_MONOMER, Halhy_4317, MetaCyc_GI21_2550_MONOMER, MetaCyc_GI21_472_MONOMER, MetaCyc_GI21_4350_MONOMER, Halhy_4474, MetaCyc_GI21_4512_MONOMER, Halhy_1875, MetaCyc_GI21_1887_MONOMER, Halhy_2572, Halhy_3076, Halhy_3211, Halhy_5928, Halhy_6153, MetaCyc_GI21_2594_MONOMER, MetaCyc_GI21_3107_MONOMER, MetaCyc_GI21_3242_MONOMER, MetaCyc_GI21_6207_MONOMER, Halhy_5977, MetaCyc_GI21_6029_MONOMER, Halhy_2422, MetaCyc_GI21_1619_MONOMER, MetaCyc_GI21_2442_MONOMER, MetaCyc_GI21_3872_MONOMER, MetaCyc_GI21_6380_MONOMER, Halhy_2423, MetaCyc_GI21_2443_MONOMER, Halhy_0880, Halhy_3951, Halhy_0199, Halhy_6152, MetaCyc_GI21_202_MONOMER, MetaCyc_GI21_6206_MONOMER, MetaCyc_GI21_437_MONOMER, MetaCyc_GI21_4354_MONOMER, Halhy_0172, Halhy_5551, MetaCyc_GI21_5600_MONOMER, Halhy_3837